One subsystem of filtered-Reactions.tbl (DriesClose/Validation-PaRMMoSaHN), a genome-scale metabolic model of an organism or community that the file does not name: 38 reactions and 3 genes.

1. Succinyl-CoA:acetyl-CoA C-acyltransferase, EC 2.3.1.9, 2.3.1.16
   CoA + 3-Oxoadipyl-CoA -> Acetyl-CoA + Succinyl-CoA  (cytosol)
   Genes: HFBJIN_02335 or HFBJIN_18645
   KEGG R00829; MetaNetX MNXR94967

2. acetyl-CoA:propanoyl-CoA 2-C-acetyltransferase, EC 2.3.1.9, 2.3.1.16
   Acetyl-CoA + Propionyl-CoA <-> CoA + 2-Methylacetoacetyl-CoA  (cytosol)
   Genes: HFBJIN_02335 or HFBJIN_18645
   KEGG R00927; MetaNetX MNXR95195

3. butanoyl-CoA:acetyl-CoA C-butanoyltransferase, EC 2.3.1.9, 2.3.1.16
   Acetyl-CoA + Butyryl-CoA <-> CoA + 3-Oxohexanoyl-CoA  (cytosol)
   Genes: HFBJIN_02335 or HFBJIN_18645
   KEGG R01177; MetaNetX MNXR95196

4. (S)-Hydroxyhexanoyl-CoA:NAD+ oxidoreductase, EC 1.1.1.35
   NAD + (S)-Hydroxyhexanoyl-CoA <-> H+ + NADH + 3-Oxohexanoyl-CoA  (cytosol)
   Genes: HFBJIN_01740
   KEGG R04748; MetaNetX MNXR100543

5. Octanoyl-CoA:acetyl-CoA C-acyltransferase, EC 2.3.1.9, 2.3.1.16
   Acetyl-CoA + Octanoyl-CoA <-> CoA + 3-Oxodecanoyl-CoA  (cytosol)
   Genes: HFBJIN_02335 or HFBJIN_18645
   KEGG R03778; MetaNetX MNXR95198

6. (S)-Hydroxydecanoyl-CoA:NAD+ oxidoreductase, EC 1.1.1.35
   NAD + (S)-Hydroxydecanoyl-CoA <-> H+ + NADH + 3-Oxodecanoyl-CoA  (cytosol)
   Genes: HFBJIN_01740
   KEGG R04743; MetaNetX MNXR100545

7. myristoyl-CoA:acetylCoA C-myristoyltransferase, EC 2.3.1.9, 2.3.1.16
   Acetyl-CoA + Myristoyl-CoA <-> CoA + 3-Oxopalmitoyl-CoA  (cytosol)
   Genes: HFBJIN_02335 or HFBJIN_18645
   KEGG R03991; MetaNetX MNXR95203

8. (S)-3-Hydroxyhexadecanoyl-CoA:NAD+ oxidoreductase, EC 1.1.1.35
   NAD + (S)-3-Hydroxyhexadecanoyl-CoA <-> H+ + NADH + 3-Oxopalmitoyl-CoA  (cytosol)
   Genes: HFBJIN_01740
   KEGG R04737; MetaNetX MNXR100548

9. Decanoyl-CoA:acetyl-CoA C-acyltransferase, EC 2.3.1.9, 2.3.1.16
   Acetyl-CoA + Decanoyl-CoA <-> CoA + 3-Oxododecanoyl-CoA  (cytosol)
   Genes: HFBJIN_02335 or HFBJIN_18645
   KEGG R04742; MetaNetX MNXR95200

10. (S)-3-Hydroxydodecanoyl-CoA:NAD+ oxidoreductase, EC 1.1.1.35
   NAD + (S)-3-Hydroxydodecanoyl-CoA <-> H+ + NADH + 3-Oxododecanoyl-CoA  (cytosol)
   Genes: HFBJIN_01740
   KEGG R04741; MetaNetX MNXR100546

11. Hexanoyl-CoA:acetyl-CoA C-acyltransferase, EC 2.3.1.9, 2.3.1.16
   Acetyl-CoA + Hexanoyl-CoA <-> CoA + 3-Oxooctanoyl-CoA  (cytosol)
   Genes: HFBJIN_02335 or HFBJIN_18645
   KEGG R04747; MetaNetX MNXR109092

12. (S)-Hydroxyoctanoyl-CoA:NAD+ oxidoreductase, EC 1.1.1.35
   NAD + (S)-Hydroxyoctanoyl-CoA <-> H+ + NADH + 3-Oxooctanoyl-CoA  (cytosol)
   Genes: HFBJIN_01740
   KEGG R04745; MetaNetX MNXR100544

13. rxn03796, EC 2.3.1.9, 2.3.1.16
   CoA + Benzoyl acetyl-CoA <-> H+ + Acetyl-CoA + Benzoyl-CoA  (cytosol)
   Genes: HFBJIN_02335 or HFBJIN_18645
   KEGG R05506; MetaNetX MNXR109642

14. Acyl-CoA:acetyl-CoA C-acyltransferase, EC 2.3.1.9, 2.3.1.16
   Acetyl-CoA + Acyl-CoA <-> CoA + 3-Oxoacyl-CoA  (cytosol)
   Genes: HFBJIN_02335 or HFBJIN_18645
   KEGG R00391; MetaNetX MNXR100928

15. (3S)-3-Hydroxyacyl-CoA:NAD+ oxidoreductase, EC 1.1.1.35
   NAD + (S)-3-Hydroxyacyl-CoA <-> H+ + NADH + 3-Oxoacyl-CoA  (cytosol)
   Genes: HFBJIN_01740
   KEGG R01778; MetaNetX MNXR100551

16. Lauroyl-CoA:acetyl-CoA C-acyltransferase, EC 2.3.1.9, 2.3.1.16
   Acetyl-CoA + Lauroyl-CoA <-> CoA + 3-Oxotetradecanoyl-CoA  (cytosol)
   Genes: HFBJIN_02335 or HFBJIN_18645
   KEGG R03858; MetaNetX MNXR95201

17. (S)-3-Hydroxytetradecanoyl-CoA:NAD+ oxidoreductase, EC 1.1.1.35
   H+ + NADH + 3-Oxotetradecanoyl-CoA -> NAD + (S)-3-Hydroxytetradecanoyl-CoA  (cytosol)
   Genes: HFBJIN_01740
   KEGG R04739; MetaNetX MNXR100547

18. rxn07681, EC 2.3.1.9, 2.3.1.16
   Acetyl-CoA + OPC6-CoA <-> CoA + 3-Oxo-OPC8-CoA  (cytosol)
   Genes: HFBJIN_02335 or HFBJIN_18645
   KEGG R07891; MetaNetX MNXR111474

19. rxn07680, EC 1.1.1.35
   NAD + 3-Hydroxy-OPC8-CoA <-> H+ + NADH + 3-Oxo-OPC8-CoA  (cytosol)
   Genes: HFBJIN_01740
   KEGG R07890; MetaNetX MNXR111473

20. rxn07685, EC 2.3.1.9, 2.3.1.16
   Acetyl-CoA + OPC4-CoA <-> CoA + 3-Oxo-OPC6-CoA  (cytosol)
   Genes: HFBJIN_02335 or HFBJIN_18645
   KEGG R07895; MetaNetX MNXR111478

21. rxn07684, EC 1.1.1.35
   NAD + 3-Hydroxy-OPC6-CoA <-> H+ + NADH + 3-Oxo-OPC6-CoA  (cytosol)
   Genes: HFBJIN_01740
   KEGG R07894; MetaNetX MNXR111477

22. rxn07689, EC 2.3.1.9, 2.3.1.16
   Acetyl-CoA + (+)-7-Isojasmonic acid CoA <-> CoA + 3-Oxo-OPC4-CoA  (cytosol)
   Genes: HFBJIN_02335 or HFBJIN_18645
   KEGG R07899; MetaNetX MNXR111482

23. rxn07688, EC 1.1.1.35
   NAD + 3-Hydroxy-OPC4-CoA <-> H+ + NADH + 3-Oxo-OPC4-CoA  (cytosol)
   Genes: HFBJIN_01740
   KEGG R07898; MetaNetX MNXR111481

24. rxn07727, EC 2.3.1.9, 2.3.1.16
   Acetyl-CoA + (4Z,7Z,10Z,13Z,16Z,19Z)-Docosahexaenoyl-CoA <-> CoA + (6Z,9Z,12Z,15Z,18Z,21Z)-3-Oxotetracosahexa-6,9,12,15,18,21-enoyl-CoA  (cytosol)
   Genes: HFBJIN_02335 or HFBJIN_18645
   KEGG R07937; MetaNetX MNXR111520

25. rxn07743, EC 2.3.1.9, 2.3.1.16
   Acetyl-CoA + (4Z,7Z,10Z,13Z,16Z)-Docosapentaenoyl-CoA <-> CoA + (6Z,9Z,12Z,15Z,18Z)-3-Oxotetracosapenta-6,9,12,15,18-enoyl-CoA  (cytosol)
   Genes: HFBJIN_02335 or HFBJIN_18645
   KEGG R07953; MetaNetX MNXR111536

26. 7-methyl-3-oxo-6-octenoyl-CoA:acetyl-CoA C-acyltransferase, EC 2.3.1.9, 2.3.1.16
   CoA + 7-Methyl-3-oxo-6-octenoyl-CoA <-> Acetyl-CoA + 5-Methylhex-4-enoyl-CoA  (cytosol)
   Genes: HFBJIN_02335 or HFBJIN_18645
   KEGG R08091; MetaNetX MNXR111670

27. 3-methylcrotonyl-CoA:acetyl-CoA C-acyltransferase, EC 2.3.1.9, 2.3.1.16
   CoA + 5-Methyl-3-oxo-4-hexenoyl-CoA <-> H+ + Acetyl-CoA + Dimethylacryloyl-CoA  (cytosol)
   Genes: HFBJIN_02335 or HFBJIN_18645
   KEGG R08095; MetaNetX MNXR111674

28. (S)-3-Hydroxybutanoyl-CoA:NAD+ oxidoreductase, EC 1.1.1.35
   NAD + (S)-3-Hydroxybutyryl-CoA <-> H+ + NADH + Acetoacetyl-CoA  (cytosol)
   Genes: HFBJIN_01740
   KEGG R01975; MetaNetX MNXR100541

29. 3alpha,7alpha,24-trihydroxy-5beta-cholestanoyl-CoA:NAD+ oxidoreductase, EC 1.1.1.35
   NAD + 3alpha,7alpha,24-Trihydroxy-5beta-cholestanoyl-CoA <-> H+ + NADH + 3alpha,7alpha-Dihydroxy-5beta-24-oxocholestanoyl-CoA  (cytosol)
   Genes: HFBJIN_01740
   KEGG R04810; MetaNetX MNXR109134

30. acetyl-CoA C-acyltransferase, putative / 3-ketoacyl-CoA thiolase, putative, EC 2.3.1.9, 2.3.1.16
   CoA + 3alpha,7alpha-Dihydroxy-5beta-24-oxocholestanoyl-CoA -> Propionyl-CoA + Chenodeoxyglycocholoyl-CoA  (cytosol)
   Genes: HFBJIN_02335 or HFBJIN_18645

31. 3alpha,7alpha,12alpha,24-tetrahydroxy-5beta-cholestanoyl-CoA:NAD+ oxidoreductase, EC 1.1.1.35
   NAD + 3alpha,7alpha,12alpha,24-Tetrahydroxy-5beta-cholestanoyl-CoA <-> H+ + NADH + 3alpha,7alpha,12alpha-Trihydroxy-5beta-24-oxocholestanoyl-CoA  (cytosol)
   Genes: HFBJIN_01740
   KEGG R04812; MetaNetX MNXR109136

32. 3alpha,7alpha,12alpha,24-tetrahydroxy-5beta-cholestanoyl-CoA:NAD+ oxidoreductase, EC 1.1.1.35
   NAD + (24R,25R)-3alpha,7alpha,12alpha,24-Tetrahydroxy-5beta-cholestan-26- oyl-CoA <-> H+ + NADH + 3alpha,7alpha,12alpha-Trihydroxy-5beta-24-oxocholestanoyl-CoA  (cytosol)
   Genes: HFBJIN_01740

33. (3S)-3-Hydroxyacyl-CoA:NAD+ oxidoreductase, EC 1.1.1.35
   NAD + (Hydroxymethylphenyl)succinyl-CoA <-> H+ + NADH + Benzoylsuccinyl-CoA  (cytosol)
   Genes: HFBJIN_01740
   KEGG R05575; MetaNetX MNXR109693

34. (S)-3-hydroxyacyl-CoA:NAD+ oxidoreductase, EC 1.1.1.35
   H+ + NADH + 3-Oxoadipyl-CoA -> NAD + (3S)-3-Hydroxyadipyl-CoA  (cytosol)
   Genes: HFBJIN_01740
   KEGG R06941; MetaNetX MNXR100555

35. 3-hydroxy-5-methylhex-4-enoyl-CoA:NAD+ oxidoreductase, EC 1.1.1.35
   NAD + 3-Hydroxy-5-methylhex-4-enoyl-CoA <-> H+ + NADH + 5-Methyl-3-oxo-4-hexenoyl-CoA  (cytosol)
   Genes: HFBJIN_01740
   KEGG R08094; MetaNetX MNXR111673

36. 3-hydroxyacyl-CoA dehydrogenase (3-oxooctadecanoyl-CoA), EC 1.1.1.35
   NAD + (S)-3-Hydroxyoctadecanoyl-CoA -> H+ + NADH + 3-Oxostearoyl-CoA  (cytosol)
   Genes: HFBJIN_01740

37. 3-ketoacyl-CoA thiolase, EC 2.3.1.9, 2.3.1.16
   CoA + 3-Oxostearoyl-CoA -> H+ + Acetyl-CoA + Palmitoyl-CoA  (cytosol)
   Genes: HFBJIN_02335 or HFBJIN_18645

38. 3-Hydroxy-2-methylpropanoate:NAD+ oxidoreductase, EC 1.1.1.35
   NAD + (2R)-3-hydroxy-2-methylpropanoate <-> H+ + NADH + (2S)-2-methyl-3-oxopropanoate  (cytosol)
   Genes: HFBJIN_01740

Genes: HFBJIN_02335, HFBJIN_18645, HFBJIN_01740

Subsystem: benzoyl-CoA biosynthesis